AGORA2 Enterococcus faecalis M7, a genome-scale metabolic model of Enterococcus faecalis M7: subsystems with one or two reactions

Cyanoamino acid metabolism
- L-3-Cyanoalanine + 2 proton <=> 3-Aminopropiononitrile + Carbon dioxide in the cytosol. 3-cyano-L-alanine carboxy-lyase (3-aminopropiononitrile-forming), encoded by WP_002413445.1.
- (Z)-Phenylacetaldehyde oxime <=> Benzyl cyanide + Water in the cytosol. (Z)-phenylacetaldehyde-oxime hydro-lyase, encoded by WP_002355728.1 or EFM7_RS05870.

Carbon fixation pathways in prokaryotes
- 3-hydroxypropanoyl-CoA(4-) <=> Water + acryloyl-CoA(4-) in the cytosol. 3-Hydroxypropionyl-CoA hydro-lyase, encoded by WP_002357164.1.

Aminobenzoate degradation
- 4-nitrophenyl phosphate(2-) + Water => proton + hydrogenphosphate + 4-Hydroxynitrobenzene, p-Nitrophenol in the cytosol. 4-Nitrophenyl phosphate phosphohydrolase (EC 3.1.3.1, 3.1.3.2, 3.1.3.41), encoded by WP_002361977.1 or WP_002414149.1 or EFM7_RS14210.

Tropane, piperidine and pyridine alkaloid biosynthesis
- Acetyl-CoA + Pseudotropine <=> Acetylpseudotropine + Coenzyme A in the cytosol. acetyl-CoA:pseudotropine O-acetyltransferase, encoded by EFM7_RS12530.
- Acyl coenzyme A + Pseudotropine <=> Coenzyme A + proton + O-Acylpseudotropine in the cytosol. acyl-CoA:pseudotropine O-acyltransferase, encoded by EFM7_RS12530.

Atrazine degradation
- Biuret + Water <=> Allophanate + Ammonium in the cytosol. biuret amidohydrolase, encoded by WP_002413773.1 or WP_002371656.1 or EFM7_RS04135 or EFM7_RS03875.
- Biuret + Water + proton <=> Carbon dioxide + Ammonium + Urea in the cytosol. Biuret amidohydrolase, encoded by EFM7_RS03875 or EFM7_RS04135 or WP_002413773.1 or WP_002371656.1.

C5-branched dibasic acid metabolism
- (3S)-Citryl-CoA <=> Acetyl-CoA + proton + Oxaloacetate in the cytosol. (3S)-citryl-CoA oxaloacetate-lyase (acetyl-CoA-forming), encoded by WP_002375722.1.
- 2-Oxobutanoate + Carbon dioxide <=> proton + Methyloxaloacetate in the cytosol. methyloxaloacetate carboxy-lyase (2-oxobutanoate-forming), encoded by WP_002355778.1 or EFM7_RS05625.

Caffeine metabolism
- trans-caffeate + proton <=> 3,4-Dihydroxystyrene + Carbon dioxide in the cytosol. Caffeate carboxy-lyase, encoded by WP_002413445.1.

Toluene degradation
- 4-Methylmuconolactone <=> 3-Methylmuconolactone in the cytosol. 4-Carboxymethyl-4-methylbut-2-en-1,4-olide methylmutase, encoded by WP_002378405.1.

Nicotine degradation
- 2,3-Dimethylmalate <=> Propionate + Pyruvate in the cytosol. 2,3-Dimethylmalate pyruvate-lyase, encoded by WP_002387903.1.

Vitamin C metabolism
- (4R,5S)-4,5,6-trihydroxy-2,3-dioxohexanoate + Water => Carbon dioxide + L-lyxonate in the cytosol. 2, 3-Dioxo-L-Gulonate Decarboxylase (L-Lyxonate-Forming) (EC 4.1.1.-), encoded by WP_002413445.1.
- (4R,5S)-4,5,6-trihydroxy-2,3-dioxohexanoate + Water => Carbon dioxide + L-xylonate in the cytosol. 2, 3-Dioxo-L-Gulonate Decarboxylase (L-Xylonate-Forming) (EC 4.1.1.-), encoded by WP_002413445.1.

Heparan sulfate degradation
- Water + Lactulose => D-Fructose + D-Galactose in the cytosol. B-galactosidase (Lactulose), encoded by 1111677.3.257_12.peg.

Bile acid metabolism
- Glycodeoxycholic Acid + Water => deoxycholic acid + Glycine + proton in the extracellular space. Glycodeoxycholate hydrolysis by bile salt hydrolase (EC 3.5.1.24), encoded by WP_014524935.1 or WP_002394391.1 or WP_002414299.1 or WP_002357562.1 or WP_002366997.1.
- Water + Taurodeoxycholic acid => deoxycholic acid + Taurine in the extracellular space. Taurodeoxycholate hydrolysis by bile salt hydrolase (EC 3.5.1.24), encoded by WP_014524935.1 or WP_002394391.1 or WP_002414299.1 or WP_002357562.1 or WP_002366997.1.

Geraniol degradation
- Geranyl diphosphate + Water <=> (3R)-Linalool + Diphosphate in the cytosol. geranyl-diphosphate diphosphate-lyase [(3R)-linalool-forming], encoded by WP_002355823.1 or EFM7_RS06870.
- Water + Nicotinamide adenine dinucleotide + trans-Citral <=> Geranic acid + 2 proton + Nicotinamide adenine dinucleotide - reduced in the cytosol. geranial:NAD+ oxidoreductase, encoded by WP_002381968.1 or EFM7_RS12115.

tRNA Charging
- L-Glutamyl-tRNA(Glu) + proton + Nicotinamide adenine dinucleotide phosphate - reduced => L-Glutamate 1-semialdehyde + Nicotinamide adenine dinucleotide phosphate + tRNA (Glu) in the cytosol. glutamyl-tRNA reductase (EC 1.2.1.70), no gene assigned.
- ATP + L-glutamate + tRNA (Glu) => AMP + L-Glutamyl-tRNA(Glu) + Diphosphate in the cytosol. Glutamyl-tRNA synthetase (EC 6.1.1.17), encoded by EFM7_RS15325.

Tetrahydrobiopterin metabolism
- GTP + Water => 7,8-dihydroneopterin 3-triphosphate(4-) + Formate + proton in the cytosol. GTP Cyclohydrolase I (EC 3.5.4.16), encoded by 1111677.3.2511_1.peg.

Xylene degradation
- 2-Hydroxy-3-carboxy-6-oxo-7-methylocta-2,4-dienoate + proton <=> 2-Hydroxy-6-oxo-7-methylocta-2,4-dienoate + Carbon dioxide in the cytosol. 2-Hydroxy-3-carboxy-6-oxo-7-methylocta-2,4-dienoate carboxy-lyase, encoded by WP_002413445.1.

Glycosphingolipid metabolism
- gibberellin A1(1-) + Water => GA2 + D-Galactose in the cytosol. Beta-Galactosidase (EC 3.2.1.23), encoded by EFM7_RS08350 or WP_002414294.1 or WP_002414187.1 or EFM7_RS04865.

Biosynthesis of siderophore group nonribosomal peptides
- Water + Isochorismate => 2,3-Dihydro-2,3-dihydroxybenzoate + Pyruvate in the cytosol. isochorismatase (EC 3.3.2.1), encoded by EFM7_RS03990 or WP_002381050.1.

Lipopolysaccharide biosynthesis
- CTP + 3-Deoxy-D-manno-2-octulosonate => CMP-3-deoxy-D-manno-octulosonate + Diphosphate in the cytosol. 3-deoxy-manno-octulosonate cytidylyltransferase (EC 2.7.7.38), encoded by WP_002359680.1 or EFM7_RS14080.
- dTDP-4-dehydro-6-deoxy-L-mannose(2-) + proton + Nicotinamide adenine dinucleotide phosphate - reduced <=> dTDP-L-rhamnose + Nicotinamide adenine dinucleotide phosphate in the cytosol. dTDP-4-dehydrorhamnose reductase, reversible (EC 1.1.1.133), encoded by EFM7_RS09575 or EFM7_RS09575.

Histone phosphorylation
- Protein serine <=> [Protein]-D-serine in the cytosol. [Protein]-L-serine epimerase, encoded by WP_002413512.1 or EFM7_RS11040.
- ATP + Protein histidine => ADP + proton + Protein N-pros-phosphohistidine in the cytosol. ATP:protein-L-histidine N(pi)-phosphotransferase, encoded by EFM7_RS06260 or WP_002357064.1.

Limonene and pinene degradation
- cis-2-Methyl-5-isopropylhexa-2,5-dienal + Water + Nicotinamide adenine dinucleotide <=> cis-2-Methyl-5-isopropylhexa-2,5-dienoic acid + 2 proton + Nicotinamide adenine dinucleotide - reduced in the cytosol. cis-2-Methyl-5-isopropylhexa-2,5-dienal dehydrogenase, encoded by EFM7_RS12115 or WP_002381968.1.
- Water + Nicotinamide adenine dinucleotide + trans-2-Methyl-5-isopropylhexa-2,5-dienal <=> 2 proton + Nicotinamide adenine dinucleotide - reduced + trans-2-Methyl-5-isopropylhexa-2,5-dienoic acid in the cytosol. trans-2-Methyl-5-isopropylhexa-2,5-dienal dehydrogenase, encoded by EFM7_RS12115 or WP_002381968.1.

Primary amine metabolism
- Water + N-Methyl-2-oxoglutaramate <=> 2-Oxoglutarate + methylammonium in the cytosol. N-Methyl-2-oxoglutaramate methylamidohydrolase, encoded by WP_002354954.1 or WP_002361263.1 or WP_002413920.1.

Chloroalkane and chloroalkene degradation
- Acetaldehyde + Carbon dioxide => proton + 3-oxopropanoate in the cytosol. 3-oxopropanoate synthase (EC 4.1.1.-), encoded by WP_002413445.1.

Unassigned
- proton + Oxaloacetate => Carbon dioxide + Pyruvate in the cytosol. Oxaloacetate Decarboxylase (EC 1.1.1.38, 1.1.1.40, 4.1.1.-, 4.1.1.3), encoded by EFM7_RS05925 or EFM7_RS05965 or EFM7_RS05960 or EFM7_RS05920 or (EFM7_RS05625 or WP_002355778.1).
- ATP + D-glycerate => 3-Phospho-D-glycerate + ADP + proton in the cytosol. ATP:(R)-Glycerate 3-Phosphotransferase Ec:2.7.1.31, encoded by WP_002370503.1 or EFM7_RS04665.

Oxidative phosphorylation
- Water + Diphosphate => proton + 2 hydrogenphosphate in the cytosol. Inorganic Diphosphatase (EC 3.6.1.1), encoded by WP_002360265.1 or EFM7_RS12770.

Lipoate metabolism
- ATP + Lipoate <=> lipoyl-AMP(1-) + Diphosphate in the cytosol. RE1944 (EC 2.3.1.65), encoded by EFM7_RS10435 or EFM7_RS13090.

Taurine and hypotaurine metabolism
- Water + Hypotaurine + Nicotinamide adenine dinucleotide <=> proton + Nicotinamide adenine dinucleotide - reduced + Taurine in the cytosol. Hypotaurine:NAD+ Oxidoreductase, encoded by WP_002381009.1.
- L-arginine + Taurine <=> Ornithine + Taurocyamine in the cytosol. L-arginine:taurine amidinotransferase, encoded by EFM7_RS16110.

CoA catabolism
- N-[(R)-pantothenoyl]-L-cysteinate + ATP <=> N-((R)-4-Phosphopantothenoyl)-L-cysteine + ADP + proton in the cytosol. ATP:Pantothenate 4-Phosphotransferase (EC 2.7.1.33), encoded by EFM7_RS16310.

Bile acid synthesis
- Nicotinamide adenine dinucleotide + 5beta-cholestane-3alpha,7alpha,26-triol <=> proton + Nicotinamide adenine dinucleotide - reduced + 3alpha,7alpha-dihydroxy-5beta-cholestan-26-al in the cytosol. Alcohol Dehydrogenase Bile Acid Biosynthesis, encoded by WP_002359028.1 or EFM7_RS12660 or EFM7_RS05640 or WP_002413867.1 or EFM7_RS08435 or WP_002382342.1.